Cardiolipin Biosynthesis CL(i-12:0/i-17:0/i-21:0/a-13:0) (SMP0052948, PW053856)

Organism: Homo sapiens
Category: Disease

Summary
Cardiolipin (CL) is an important component of the inner mitochondrial membrane where it constitutes about 20% of the total lipid composition. It is essential for the optimal function of numerous enzymes that are involved in mitochondrial energy metabolism. (Wikipedia) Cardiolipin biosynthesis occurs mainly in the mitochondria, but there also exists an alternative synthesis route for CDP-diacylglycerol that takes place in the endoplasmic reticulum. This second route may supplement this pathway. All membrane-localized enzymes are coloured dark green in the image. First, dihydroxyacetone phosphate (or glycerone phosphate) from glycolysis is used by the cytosolic enzyme glycerol-3-phosphate dehydrogenase [NAD(+)] to synthesize sn-glycerol 3-phosphate. Second, the mitochondrial outer membrane enzyme glycerol-3-phosphate acyltransferase esterifies an acyl-group to the sn-1 position of sn-glycerol 3-phosphate to form 1-acyl-sn-glycerol 3-phosphate (lysophosphatidic acid or LPA). Third, the enzyme 1-acyl-sn-glycerol-3-phosphate acyltransferase converts LPA into phosphatidic acid (PA or 1,2-diacyl-sn-glycerol 3-phosphate) by esterifying an acyl-group to the sn-2 position of the glycerol backbone. PA is then transferred to the inner mitochondrial membrane to continue cardiolipin synthesis. Fourth, magnesium-dependent phosphatidate cytidylyltransferase catalyzes the conversion of PA into CDP-diacylglycerol. Fifth, CDP-diacylglycerol--glycerol-3-phosphate 3-phosphatidyltransferase synthesizes phosphatidylglycerophosphate (PGP). Sixth, phosphatidylglycerophosphatase and protein-tyrosine phosphatase dephosphorylates PGP to form phosphatidylglycerol (PG). Last, cardiolipin synthase catalyzes the synthesis of cardiolipin by transferring a phosphatidyl group from a second CDP-diacylglycerol to PG. It requires a divalent metal cation cofactor. Newly synthesized cardiolipins undergo remodeling, a process carried out by the enzyme tafazzin. A mutated tafazzin gene disrupts this post-synthetic remodeling and causes Barth syndrome (BTHS), an X-linked human disease (PMID: 16973164). BTHS patients seem to lack acyl specificity and consequently, many potential cardiolipin species can exist (PMID: 16226238).

Reactions
1. NADH + Dihydroxyacetone phosphate + Hydrogen Ion => NAD + Glycerol 3-phosphate; enzyme: Glycerol-3-phosphate dehydrogenase [NAD(+)], cytoplasmic (GPD1)
2. Isododecanoyl-CoA + Glycerol 3-phosphate => Coenzyme A + LPA(i-12:0/0:0); enzyme: Glycerol-3-phosphate acyltransferase 1, mitochondrial (GPAM)
3. LPA(i-12:0/0:0) + Isoheptadecanoyl-CoA => Coenzyme A + PA(i-12:0/i-17:0); enzyme: 1-acyl-sn-glycerol-3-phosphate acyltransferase epsilon (AGPAT5)
4. Cytidine triphosphate + PA(i-12:0/i-17:0) => CDP-DG(i-12:0/i-17:0) + Pyrophosphate; enzyme: Phosphatidate cytidylyltransferase 2 (CDS2); EC 2.7.7.41
5. CDP-DG(i-12:0/i-17:0) + Glycerol 3-phosphate => Cytidine monophosphate + PGP(i-12:0/i-17:0); enzyme: CDP-diacylglycerol--glycerol-3-phosphate 3-phosphatidyltransferase, mitochondrial (PGS1); EC 2.7.8.5
6. PGP(i-12:0/i-17:0) + Water => PG(i-12:0/i-17:0) + Phosphate; enzyme: Phosphatidylglycerophosphatase and protein-tyrosine phosphatase 1 (PTPMT1)
7. CDP-DG(i-21:0/a-13:0) + PG(i-12:0/i-17:0) => Cytidine monophosphate + CL(i-12:0/i-17:0/i-21:0/a-13:0); enzyme: Cardiolipin synthase (CRLS1)

Linked pathways
Glycolysis via Dihydroxyacetone phosphate

Proteins
Phosphatidate cytidylyltransferase 2 (CDS2, O95674); Cardiolipin synthase (CRLS1, Q9UJA2); CDP-diacylglycerol--glycerol-3-phosphate 3-phosphatidyltransferase, mitochondrial (PGS1, Q32NB8); Glycerol-3-phosphate acyltransferase 1, mitochondrial (GPAM, Q9HCL2); Glycerol-3-phosphate dehydrogenase [NAD(+)], cytoplasmic (GPD1, P21695); Phosphatidylglycerophosphatase and protein-tyrosine phosphatase 1 (PTPMT1, Q8WUK0); 1-acyl-sn-glycerol-3-phosphate acyltransferase epsilon (AGPAT5, Q9NUQ2)

Metabolites
CDP-DG(i-12:0/i-17:0); CDP-DG(i-21:0/a-13:0); CL(i-12:0/i-17:0/i-21:0/a-13:0); Coenzyme A; Cytidine monophosphate; Cytidine triphosphate; Dihydroxyacetone phosphate; Glycerol 3-phosphate; Hydrogen Ion; Isododecanoyl-CoA; Isoheptadecanoyl-CoA; LPA(i-12:0/0:0); NAD; NADH; PA(i-12:0/i-17:0); PG(i-12:0/i-17:0); PGP(i-12:0/i-17:0); Phosphate; Pyrophosphate; Water

References
PMID 16678169, PMID 21173190, PMID 22409430, PMID 18238778, PMID 16460752, PMID 24549054, PMID 7772607, PMID 14702039, PMID 17974005